Cardiolipin Biosynthesis CL(22:5(4Z,7Z,10Z,13Z,16Z)/20:3(11Z,14Z,17Z)/16:0/18:1(9Z)) (SMP0334347)

Organism: Mus musculus
Category: Metabolite Pathway / Metabolic

Description
Cardiolipin (CL) is an important component of the inner mitochondrial membrane where it constitutes about 20% of the total lipid composition. It is essential for the optimal function of numerous enzymes that are involved in mitochondrial energy metabolism (Wikipedia). Cardiolipin biosynthesis occurs mainly in the mitochondria, but there also exists an alternative synthesis route for CDP-diacylglycerol that takes place in the endoplasmic reticulum. This second route may supplement this pathway. All membrane-localized enzymes are coloured dark green in the image. First, dihydroxyacetone phosphate (or glycerone phosphate) from glycolysis is used by the cytosolic enzyme glycerol-3-phosphate dehydrogenase [NAD(+)] to synthesize sn-glycerol 3-phosphate. Second, the mitochondrial outer membrane enzyme glycerol-3-phosphate acyltransferase esterifies an acyl-group to the sn-1 position of sn-glycerol 3-phosphate to form 1-acyl-sn-glycerol 3-phosphate (lysophosphatidic acid or LPA). Third, the enzyme 1-acyl-sn-glycerol-3-phosphate acyltransferase converts LPA into phosphatidic acid (PA or 1,2-diacyl-sn-glycerol 3-phosphate) by esterifying an acyl-group to the sn-2 position of the glycerol backbone. PA is then transferred to the inner mitochondrial membrane to continue cardiolipin synthesis. Fourth, magnesium-dependent phosphatidate cytidylyltransferase catalyzes the conversion of PA into CDP-diacylglycerol. Fifth, CDP-diacylglycerol--glycerol-3-phosphate 3-phosphatidyltransferase synthesizes phosphatidylglycerophosphate (PGP). Sixth, phosphatidylglycerophosphatase and protein-tyrosine phosphatase dephosphorylates PGP to form phosphatidylglycerol (PG). Last, cardiolipin synthase catalyzes the synthesis of cardiolipin by transferring a phosphatidyl group from a second CDP-diacylglycerol to PG. It requires a divalent metal cation cofactor.

Reactions among these elements
1. Dihydroxyacetone phosphate + NADH => Glycerol 3-phosphate + NAD; enzyme: Glycerol-3-phosphate dehydrogenase [NAD(+)], cytoplasmic (Gpd1)
2. Osbondoyl-CoA + Glycerol 3-phosphate => Coenzyme A + LysoPA(22:5(4Z,7Z,10Z,13Z,16Z)/0:0); enzyme: Glycerol-3-phosphate acyltransferase (Gpam)

Proteins
Glycerol-3-phosphate dehydrogenase [NAD(+)], cytoplasmic (Gpd1, P13707); Glycerol-3-phosphate dehydrogenase [NAD(+)], cytoplasmic (Gpd1, Q5DTS5); 1-Acyl-sn-glycerol-3-phosphate acyltransferase epsilon (Agpat5, Q9D1E8); 1-acyl-sn-glycerol-3-phosphate acyltransferase epsilon (Agpat5, Q8CGN6); Phosphatidate cytidylyltransferase 2 (Cds2, Q99L43); Phosphatidate cytidylyltransferase 2 (Cds2, Q6NSU1); CDP-diacylglycerol--glycerol-3-phosphate 3-phosphatidyltransferase, mitochondrial (Pgs1, Q8BHF7); CDP-diacylglycerol--glycerol-3-phosphate 3-phosphatidyltransferase, mitochondrial (Pgs1, Q8R4R7); Phosphatidylglycerophosphatase and protein-tyrosine phosphatase 1 (Ptpmt1, Q66GT5); Phosphatidylglycerophosphatase and protein-tyrosine phosphatase 1 (Ptpmt1, Q9D622); Glycerol-3-phosphate acyltransferase; Cardiolipin synthase

Genes in the diagram
Gpam, Crls1

Metabolites
CDP-DG(16:0/18:1(9Z)); Coenzyme A; Cytidine monophosphate; Cytidine triphosphate; Dihydroxyacetone phosphate; Eicosatrienoyl-CoA; Glycerol 3-phosphate; Hydrogen Ion; LysoPA(22:5(4Z,7Z,10Z,13Z,16Z)/0:0); NAD; NADH; Osbondoyl-CoA; PG(16:0/16:0); Phosphate; Pyrophosphate; Water

References
PMID 3027100, PMID 3755721, PMID 3015943, PMID 1721057, PMID 16682971, PMID 16141072